AGORA2 Bacillus cereus MSX A1: Nucleotide sugar metabolism
Organism: Bacillus cereus MSX A1
9 reactions and 22 genes.

- D-Glucose 1-phosphate + GTP + H+ → GDP-glucose + Diphosphate in the cytosol. GTP:alpha-D-glucose-1-phosphate guanylyltransferase, encoded by II5_RS07640.
- 2 S-Adenosyl-L-methionine + dTDP-3-amino-3,4,6-trideoxy-alpha-D-glucose ⇌ 2 S-Adenosyl-L-homocysteine + dTDP-alpha-D-desosamine + 2 H+ in the cytosol. S-adenosyl-L-methionine:dTDP-3-amino-3,4,6-trideoxy-alpha-D-glucopyranose 3-N,N-dimethyltransferase, encoded by II5_RS18845 or WP_000444387.1.
- S-Adenosyl-L-methionine + dTDP-4-oxo-2,6-dideoxy-L-mannose ⇌ S-Adenosyl-L-homocysteine + dTDP-3-methyl-4-oxo-2,6-dideoxy-L-glucose + H+ in the cytosol. S-adenosyl-L-methionine:dTDP-4-oxo-2,6-dideoxy-L-mannose methyltransferase, encoded by II5_RS18845 or WP_000444387.1.
- CDP-3,6-dideoxy-D-glucose ⇌ CDP-3,6-dideoxy-D-mannose in the cytosol. CDP-3,6-dideoxy-D-glucose 2-epimerase, encoded by II5_RS26640 or WP_000140145.1.
- ADP + D-Glucose 1-phosphate + H+ ⇌ ADP alpha-D-glucoside(2-) + phosphate in the cytosol. ADP:glucose-1-phosphate adenylyltransferase, encoded by WP_000108784.1.
- dTTP + D-Glucose 1-phosphate + H+ → dTDP-glucose(2-) + Diphosphate in the cytosol. Glucose-1-Phosphate Thymidylyltransferase (EC 2.7.7.24), encoded by WP_000676109.1 or II5_RS28935 or II5_RS18815 or II5_RS26250 or WP_000676102.1.
- dTDP-glucose(2-) → dTDP-4-dehydro-6-deoxy-alpha-D-glucose(2-) + H2O in the cytosol. DTDPglucose 4, 6-Dehydratase (EC 4.2.1.46), encoded by II5_RS28925 or II5_RS22960 or II5_RS12235 or II5_RS26265 or WP_001024179.1 or II5_RS18805 or WP_000412305.1 or WP_000770932.1.
- L-glutamate + UDP-4-ketopentose ⇌ 2-Oxoglutarate + UDP-4-amino-4-deoxy-L-arabinose in the cytosol. UDP-4-amino-4-deoxy-L-arabinose--oxoglutarate aminotransferase, encoded by WP_000251478.1.
- ATP + alpha-D-Ribose 5-phosphate ⇌ ADP + H+ + D-Ribose 1,5-bisphosphate in the cytosol. ATP:D-ribose-5-phosphate 1-phosphotransferase, encoded by II5_RS25910 or WP_000280851.1.